One subsystem of GCA_003479805.1 (dienerlab/2026_strain_course), a genome-scale metabolic model of an organism or community that the file does not name: 24 reactions and 9 genes.

1. chitobiose N-acetylglucosaminohydrolase, EC 3.2.1.52
   H2O + Chitobiose -> 2 N-Acetyl-D-glucosamine  (cytosol)
   Genes: QUHV01000001_1_13 or QUHV01000002_1_135

2. D-Glucosamine 1-phosphate 1,6-phosphomutase, EC 5.4.2.10
   D-Glucosamine1-phosphate <-> D-Glucosamine phosphate  (cytosol)
   Genes: QUHV01000013_1_18

3. beta-D-Galactosyl-1,4-beta-D-glucosylceramide N-acetylhexosaminohydrolase, EC 3.2.1.52
   H2O + GA2 -> LacCer + N-Acetyl-D-chondrosamine  (cytosol)
   Genes: QUHV01000001_1_13 or QUHV01000002_1_135

4. N-Acetylmuramoyl-Ala amidohydrolase, EC 3.5.1.28
   H2O + N-Acetylmuramoyl-Ala <-> L-Alanine + N-Acetyl-D-muramoate  (cytosol)

5. Trihexosylceramide N-acetylhexosaminohydrolase, EC 3.2.1.52
   H2O + Globoside -> N-Acetyl-D-chondrosamine + Trihexosylceramide  (cytosol)
   Genes: QUHV01000001_1_13 or QUHV01000002_1_135

6. N-Acetyl-D-galactosamine 6-phosphate amidohydrolase, EC 3.5.1.25
   H2O + N-Acetyl-D-galactosamine 6-phosphate <-> Acetate + D-Galactosamine 6-phosphate  (cytosol)
   Genes: QUHV01000001_1_204

7. Acetyl-CoA:D-glucosamine-1-phosphate N-acetyltransferase, EC 2.3.1.157
   Acetyl-CoA + D-Glucosamine1-phosphate -> H+ + CoA + N-Acetyl-D-glucosamine1-phosphate  (cytosol)
   Genes: QUHV01000010_1_37

8. UTP:N-acetyl-alpha-D-glucosamine-1-phosphate uridylyltransferase, EC 2.7.7.23
   UTP + N-Acetyl-D-glucosamine1-phosphate <-> PPi + UDP-N-acetylglucosamine  (cytosol)
   Genes: QUHV01000010_1_37

9. Phosphoenolpyruvate:UDP-N-acetyl-D-glucosamine 1-carboxyvinyl-transferase, EC 2.5.1.7
   Phosphoenolpyruvate + UDP-N-acetylglucosamine -> Phosphate + UDP-N-acetylglucosamine enolpyruvate  (cytosol)
   Genes: QUHV01000017_1_23

10. UDP-N-acetylmuramate:NADP+ oxidoreductase, EC 1.3.1.98
   H+ + NADH + UDP-N-acetylglucosamine enolpyruvate -> NAD + UDP-MurNAc  (cytosol)
   Genes: QUHV01000002_1_26 or QUHV01000012_1_19

11. UDP-N-acetylmuramate:NADP+ oxidoreductase, EC 1.3.1.98
   H+ + NADPH + UDP-N-acetylglucosamine enolpyruvate -> NADP + UDP-MurNAc  (cytosol)
   Genes: QUHV01000002_1_26 or QUHV01000012_1_19

12. N-Acetyl-D-galactosaminyl-(N-acetylneuraminyl)-D-galactosyl-D- glucosylceramide N-acetylhexosaminohydrolase, EC 3.2.1.52
   H2O + GM2 -> N-Acetyl-D-chondrosamine + GM3  (cytosol)
   Genes: QUHV01000001_1_13 or QUHV01000002_1_135

13. N-acetylmuramate 6-phosphate hydro-lyase (N-acetyl-D-glucosamine 6-phosphate forming), EC 4.2.1.126
   H2O + MurNAc 6-phosphate -> H+ + N-Acetyl-D-glucosamine 6-phosphate + D-Lactate  (cytosol)
   Genes: QUHV01000002_1_51

14. N-Acetyl-D-glucosamine-6-phosphate amidohydrolase, EC 3.5.1.25
   H2O + N-Acetyl-D-glucosamine 6-phosphate -> Acetate + D-Glucosamine phosphate  (cytosol)
   Genes: QUHV01000001_1_204

15. murein L,D-carboxypeptidase (murein5px4p) (periplasm), EC 3.4.17.13
   H2O + two disacharide linked murein units, pentapeptide crosslinked tetrapeptide (A2pm->D-ala) (middle of chain) <-> Ala-Ala + two disacharide linked murein units, tripeptide crosslinked tetrapeptide (A2pm->D-ala) (middle of chain)  (cytosol)

16. murein L,D-carboxypeptidase (murein5p5p) (periplasm), EC 3.4.17.13
   H2O + two linked disacharide pentapeptide murein units (uncrosslinked, middle of chain) <-> Ala-Ala + two linked disacharide pentapeptide and tripeptide murein units (uncrosslinked, middle of chain)  (cytosol)

17. murein L,D-carboxypeptidase (murein4p4p) (periplasm), EC 3.4.17.13
   H2O + two linked disacharide tetrapeptide murein units (uncrosslinked, middle of chain) <-> D-Alanine + two linked disacharide tetrapeptide and tripeptide murein units (uncrosslinked, middle of chain)  (cytosol)

18. murein L,D-carboxypeptidase (murein4p3p) (periplasm), EC 3.4.17.13
   H2O + two linked disacharide tetrapeptide and tripeptide murein units (uncrosslinked, middle of chain) <-> D-Alanine + two linked disacharide tripeptide murein units (uncrosslinked, middle of chain)  (cytosol)

19. murein L,D-carboxypeptidase (murein5px3p) (periplasm), EC 3.4.17.13
   H2O + two disacharide linked murein units, pentapeptide corsslinked tripeptide (A2pm->A2pm) (middle of chain) -> Ala-Ala + two disacharide linked murein units, tripeptide crosslinked tripeptide (A2pm->A2pm) (middle of chain)  (cytosol)

20. chitobiose N-acetylglucosaminohydrolase, EC 3.2.1.52
   H2O + Chitobiose -> 2 N-Acetyl-beta-D-glucosamine  (cytosol)
   Genes: QUHV01000001_1_13 or QUHV01000002_1_135

21. beta-D-Galactosyl-1,4-beta-D-glucosylceramide N-acetylhexosaminohydrolase, EC 3.2.1.52
   H2O + GA2 -> LacCer + N-Acetyl-beta-D-galactosamine  (cytosol)
   Genes: QUHV01000001_1_13 or QUHV01000002_1_135

22. Trihexosylceramide N-acetylhexosaminohydrolase, EC 3.2.1.52
   H2O + Globoside -> Trihexosylceramide + N-Acetyl-beta-D-galactosamine  (cytosol)
   Genes: QUHV01000001_1_13 or QUHV01000002_1_135

23. N-Acetyl-D-galactosaminyl-(N-acetylneuraminyl)-D-galactosyl-D- glucosylceramide N-acetylhexosaminohydrolase, EC 3.2.1.52
   H2O + GM2 -> GM3 + N-Acetyl-beta-D-galactosamine  (cytosol)
   Genes: QUHV01000001_1_13 or QUHV01000002_1_135

24. N-acetylmuramate 6-phosphate hydro-lyase (N-acetyl-D-glucosamine 6-phosphate forming), EC 4.2.1.126
   H2O + 2-acetamido-3-O-[(1R)-1-carboxylatoethyl]-2-deoxy-6-O-phosphonato-beta-D-glucopyranose -> N-Acetyl-D-glucosamine 6-phosphate + D-Lactate  (cytosol)
   Genes: QUHV01000002_1_51

Subsystem: peptidoglycan recycling I